One subsystem of Lactobacillus acetotolerans strain UBA5470 (Tjmoutinho/Lactobacillus), a genome-scale metabolic model of Lactobacillus acetotolerans: 3 reactions and 2 genes.
The model file names no subsystems; reactions are grouped by the subsystem or pathway that their identifiers have in BiGG, VMH, KEGG or MetaCyc, so a group may be only a fragment of its pathway.

1. trans-3-Chloro-2-propene-1-ol:NAD+ oxidoreductase, EC 1.1.1.1
   NAD + trans-3-Chloro-2-propene-1-ol <=> NADH + H+ + 3-Chloroallyl aldehyde  (cytosol)
   Genes: 1600_._26_._peg_._552

2. cis-3-Chloro-2-propene-1-ol:NAD+ oxidoreductase, EC 1.1.1.1
   NAD + cis-3-Chloro-2-propene-1-ol <=> NADH + H+ + cis-3-Chloroallyl aldehyde  (cytosol)
   Genes: 1600_._26_._peg_._552

3. dichloromethane chloride-lyase (adding H2O; chloride-hydrolysing; formaldehyde-forming), EC 4.5.1.3
   H2O + Dichloromethane <=> Formaldehyde + 2 H+ + 2 Cl-  (cytosol)
   Genes: 1600_._26_._peg_._74

Genes: 1600_._26_._peg_._552, 1600_._26_._peg_._74

Subsystem: Chloroalkane and chloroalkene degradation